fatty acid salvage in Pseudomonas putida KT2440
Subsystem of Generated from BioCyc Pathway/Genome Database (SystemsBioinformatics/pub-data), a genome-scale metabolic model of Pseudomonas putida KT2440. It holds 6 reactions and 19 genes.

- decanoate + CoA + ATP => decanoyl-CoA + AMP + diphosphate in the CCO-CYTOSOL. fatty-acid--CoA ligase (decanoate), peroxisomal (EC 6.2.1.3), encoded by (PP_0763) or (PP_4550) or (PP_4549) or (PP_2038) or (PP_4063) or (PP_3724) or (PP_3458) or (PP_2709) or (PP_2213). BIOCYC: RXN-13614
- decanoyl-CoA + an oxidized electron-transfer flavoprotein + H+ => (2E)-dec-2-enoyl-CoA + a reduced electron-transfer flavoprotein in the CCO-CYTOSOL. decanoyl-CoA dehydrogenase (EC 1.3.8.7), no gene assigned. BIOCYC: RXN-13615
- (2E)-dec-2-enoyl-CoA + H2O => (S)-3-hydroxydecanoyl-CoA in the CCO-CYTOSOL. (S)-Hydroxydecanoyl-CoA hydro-lyase (EC 4.2.1.17), encoded by (PP_3284) or (PP_2217) or (PP_2136). BIOCYC: RXN-13616
- (S)-3-hydroxydecanoyl-CoA + NAD+ => 3-oxodecanoyl-CoA + NADH + H+ in the CCO-CYTOSOL. (S)-Hydroxydecanoyl-CoA:NAD+ oxidoreductase (EC 1.1.1.35), encoded by (PP_3282) or (PP_2214) or (PP_2136). BIOCYC: RXN-12490
- 3-oxodecanoyl-CoA + CoA => octanoyl-CoA + acetyl-CoA in the CCO-CYTOSOL. Octanoyl-CoA:acetyl-CoA C-acyltransferase (EC 2.3.1.16), encoded by (PP_3754) or (PP_2137) or (PP_2051) or (PP_1377). BIOCYC: RXN-13617
- octanoyl-CoA + a malonyl-[acp] + H+ => a 3-oxodecanoyl-[acp] + CoA + CO2 in the CCO-CYTOSOL. octanoyl-CoA:malonyl-[acyl-carrier protein] C-heptanoyltransferase (decarboxylating, CoA-forming) (EC 2.3.1.207), encoded by PP_4545. BIOCYC: RXN-13613

Genes: PP_4545, PP_3754, PP_2137, PP_2051, PP_1377, PP_0763, PP_4550, PP_4549, PP_2038, PP_4063, PP_3724, PP_3458, PP_2709, PP_2213, PP_3284, PP_2217, PP_2136, PP_3282, PP_2214